SRR9206185.asm1 (Gibbons-Lab/2021_microbiome_course_data): Thiamine metabolism
Organism: an organism or community that the file does not name
5 reactions and 3 genes.
The model file names no subsystems; reactions are grouped by the subsystem or pathway that their identifiers have in BiGG, VMH, KEGG or MetaCyc, so a group may be only a fragment of its pathway.

1. 4 amino 5 hydroxymethyl 2 methylpyrimidine synthetase
   5-amino-1-(5-phospho-D-ribosyl)imidazole + 2 H+ => 4-Amino-5-hydroxymethyl-2-methylpyrimidine + Glycolaldehyde + Phosphate  (cytosol)
   Genes: k141_60_160

2. Thiamin phosphatase, EC 3.1.3.2
   H2O + Thiamin monophosphate => Phosphate + Thiamin  (cytosol)

3. Thiamine diphosphokinase, EC 2.7.6.2
   ATP + Thiamin => AMP + H+ + Thiamine diphosphate  (cytosol)
   Genes: k141_117_12

4. Thiaminase, EC 3.5.99.2
   H2O + Thiamin => 4-Amino-5-hydroxymethyl-2-methylpyrimidine + 4-Methyl-5-(2-hydroxyethyl)-thiazole + H+  (cytosol)

5. Thiazole synthesis from xylulose
   L-Cysteine + 1-deoxy-D-xylulose + Oxidized ferredoxin + L-Tyrosine => 4-Hydroxy-benzyl alcohol + 4-Methyl-5-(2-hydroxyethyl)-thiazole + CO2 + Reduced ferredoxin + H2O + 2 H+ + Ammonium + Pyruvate  (cytosol)
   Genes: k141_60_159

Genes: k141_60_160, k141_60_159, k141_117_12